One subsystem of 78343.0 (lanl/friendlyNets), a genome-scale metabolic model of Bifidobacterium boum: 6 reactions and 5 genes.
The model file names no subsystems; reactions are grouped by the subsystem or pathway that their identifiers have in BiGG, VMH, KEGG or MetaCyc, so a group may be only a fragment of its pathway.

1. Succinate:CoA ligase (ADP-forming), EC 6.2.1.5
   ATP + CoA + Succinate => Succinyl-CoA + ADP + Phosphate  (cytosol)
   Genes: KFI49192.1 and KFI49191.1

2. Isocitrate:NADP+ oxidoreductase (decarboxylating), EC 1.1.1.42
   Isocitrate + NADP <=> NADPH + H+ + Oxalosuccinate  (cytosol)
   Genes: KFI49232.1

3. oxalosuccinate carboxy-lyase (2-oxoglutarate-forming), EC 1.1.1.42, 4.1.1.-
   Oxalosuccinate + H+ => CO2 + 2-Oxoglutarate  (cytosol)
   Genes: KFI49232.1

4. isocitrate hydro-lyase (cis-aconitate-forming), EC 4.2.1.3
   Isocitrate <=> cis-Aconitate + H2O  (cytosol)
   Genes: KFI48384.1

5. citrate hydro-lyase (cis-aconitate-forming), EC 4.2.1.3, 4.2.1.4
   Citrate <=> H2O + cis-Aconitate  (cytosol)
   Genes: KFI48384.1

6. acetyl-CoA:oxaloacetate C-acetyltransferase (thioester-hydrolysing), EC 2.3.3.1, 2.3.3.16, 2.3.3.3
   H2O + Acetyl-CoA + Oxaloacetate => CoA + H+ + Citrate  (cytosol)
   Genes: KFI46273.1

Genes: KFI49232.1, KFI49192.1, KFI49191.1, KFI48384.1, KFI46273.1

Subsystem: Citrate cycle (TCA cycle)